AGORA 1.03 Paracoccus yeei ATCC BAA-599: NAD metabolism
Organism: Paracoccus yeei ATCC BAA-599
21 reactions and 16 genes.

1. L-aspartate oxidase (ASPO1), EC 1.4.3.16, 1.4.3.2
   L-aspartate(1-) + H2O + O2 -> Hydrogen peroxide + Ammonium + Oxaloacetate  (cytosol)
   Genes: g.242186.CDS.2470

2. L-aspartate oxidase (ASPO5), EC 1.5.99
   L-aspartate(1-) + Fumarate -> H+ + Iminoaspartate + Succinate  (cytosol)

3. quinolinate synthase (QULNS), EC 2.5.1.72
   Dihydroxyacetone phosphate + Iminoaspartate -> 2 H2O + phosphate + quinolinate(2-)  (cytosol)
   Genes: g.242186.CDS.2530

4. Nicotinate-Nucleotide Diphosphorylase (Carboxylating) (NNDPR), EC 2.4.2.19
   2 H+ + 5-Phospho-alpha-D-ribose 1-diphosphate + quinolinate(2-) -> CO2 + Nicotinate D-ribonucleotide + Diphosphate  (cytosol)
   Genes: g.242186.CDS.2593

5. Nicotinate-Nucleotide Adenylyltransferase (NNATr), EC 2.7.7.1, 2.7.7.18
   ATP + H+ + Nicotinate D-ribonucleotide -> Deamino-NAD+ + Diphosphate  (cytosol)
   Genes: g.242186.CDS.85 or g.242186.CDS.85

6. NAD synthase (nh3) (NADS1), EC 6.3.1.5, 6.3.5.1
   ATP + Deamino-NAD+ + Ammonium -> AMP + H+ + NAD+ + Diphosphate  (cytosol)
   Genes: g.242186.CDS.1944

7. NAD Synthase (Glutamine-Hydrolysing) (NADS2), EC 6.3.5.1
   ATP + Deamino-NAD+ + L-glutamine + H2O -> AMP + L-glutamate(1-) + H+ + NAD+ + Diphosphate  (cytosol)
   Genes: g.242186.CDS.3418 or g.242186.CDS.1944

8. Nicotinate-nucleotide dimethylbenzimidazole phosphoribosyltransferase (NNDMBRT), EC 2.4.2.21
   5,6-Dimethylbenzimidazole + Nicotinate D-ribonucleotide -> N1-(5-Phospho-alpha-D-ribosyl)-5,6-dimethylbenzimidazole + H+ + Nicotinate  (cytosol)
   Genes: g.242186.CDS.1864

9. NAPRTase (NAPRT), EC 2.4.2.11
   H+ + Nicotinate + 5-Phospho-alpha-D-ribose 1-diphosphate -> Nicotinate D-ribonucleotide + Diphosphate  (cytosol)
   Genes: g.242186.CDS.1878

10. Nicotinate D-Ribonucleotide Phosphohydrolase (NT5C), EC 3.1.3.-, 3.1.3.5
   H2O + Nicotinate D-ribonucleotide -> Nicotinate D-ribonucleoside + phosphate  (cytosol)
   Genes: g.242186.CDS.440

11. nucleotide phosphatase (NP1_r), EC 2.4.2.1
   H+ + Nicotinate + alpha-D-Ribose 1-phosphate <-> Nicotinate D-ribonucleoside + phosphate  (cytosol)
   Genes: g.242186.CDS.3640

12. L-aspartate oxidase (ASPO6), EC 1.4.3.16
   L-aspartate(1-) + O2 -> Hydrogen peroxide + H+ + Iminoaspartate  (cytosol)
   Genes: g.242186.CDS.2470

13. NAD Kinase (NADK), EC 2.7.1.23
   ATP + NAD+ -> ADP + H+ + NADP+  (cytosol)
   Genes: g.242186.CDS.687

14. NAD kinase (dTTP) (NADK2), EC 2.7.1.23
   dTTP + NAD+ -> dTDP + H+ + NADP+  (cytosol)
   Genes: g.242186.CDS.687

15. NAD Nucleosidase (NADN), EC 3.2.2.5, 3.2.2.6, 3.5.1.-
   H2O + NAD+ -> ADPribose + H+ + Nicotinamide  (cytosol)

16. nicotinamidase (NNAM), EC 3.5.1.19
   H2O + Nicotinamide -> Nicotinate + Ammonium  (cytosol)
   Genes: g.242186.CDS.1367

17. Purine-Nucleoside Phosphorylase (PNP), EC 2.4.2, 2.4.2.1
   phosphate + N-Ribosylnicotinamide <-> H+ + Nicotinamide + alpha-D-Ribose 1-phosphate  (cytosol)
   Genes: g.242186.CDS.3640

18. nicotinamide-nucleotide adenylyltransferase (NMNAT), EC 2.7.7.1, 2.7.7.18
   ATP + H+ + NMN -> NAD+ + Diphosphate  (cytosol)
   Genes: g.242186.CDS.85

19. NMN phosphatase (NMNPH)
   ADP + H+ + NMN -> ATP + N-Ribosylnicotinamide  (cytosol)
   Genes: g.242186.CDS.4048 or g.242186.CDS.1266

20. NAD(P) transhydrogenase (B-specific) (THD1)
   NAD+ + NADPH <-> NADH + NADP+  (cytosol)
   Genes: g.242186.CDS.286 or g.242186.CDS.188

21. NAD(P) transhydrogenase (THD2), EC 1.6.1.1
   2 H+ [extracellular space] + NADH [cytosol] + NADP+ [cytosol] -> 2 H+ [cytosol] + NAD+ [cytosol] + NADPH [cytosol]
   Genes: g.242186.CDS.188 and g.242186.CDS.286

Genes: g.242186.CDS.2470, g.242186.CDS.687, g.242186.CDS.1944, g.242186.CDS.3418, g.242186.CDS.1878, g.242186.CDS.85, g.242186.CDS.4048, g.242186.CDS.1266, g.242186.CDS.1367, g.242186.CDS.1864, g.242186.CDS.2593, g.242186.CDS.3640, g.242186.CDS.440, g.242186.CDS.2530, g.242186.CDS.286, g.242186.CDS.188